One subsystem of P1_F1 (Mvgnu/glyclact), a genome-scale metabolic model of an organism or community that the file does not name: 8 reactions and 10 genes.
The model file names no subsystems; reactions are grouped by the subsystem or pathway that their identifiers have in BiGG, VMH, KEGG or MetaCyc, so a group may be only a fragment of its pathway.

reaction | equation | compartment | EC | gene rule | PMID
Glycolaldehyde dehydrogenase | Glycolaldehyde + H2O + NAD+ -> Glycolate + 2 H+ + NADH | cytosol | 1.2.1.21 | AFOLCCFP_01097 | -
Aminomethyltransferase | 5-Formyltetrahydrofolate + H+ -> H2O + 5,10-Methenyltetrahydrofolate | cytosol | 2.1.2.10 | AFOLCCFP_04850 | -
Methenyltetrahydrofolate cyclohydrolase | H2O + 5,10-Methenyltetrahydrofolate <-> 10-Formyltetrahydrofolate + H+ | cytosol | 1.5.1.15, 3.5.4.9 | AFOLCCFP_02072 | -
Formyltetrahydrofolate deformylase | 10-Formyltetrahydrofolate + H2O -> Formate + H+ + 5,6,7,8-Tetrahydrofolate | cytosol | 3.5.1.10 | AFOLCCFP_01928 | -
Glycine Cleavage System | Glycine + NAD+ + 5,6,7,8-Tetrahydrofolate -> CO2 + 5,10-Methylenetetrahydrofolate + NADH + Ammonium | cytosol | 1.4.4.2, 1.8.1.4, 2.1.2.10 | AFOLCCFP_04607 or (AFOLCCFP_02280 and AFOLCCFP_02281 and AFOLCCFP_02282 and AFOLCCFP_04607) | -
Methylenetetrahydrofolate dehydrogenase (NADP) | 5,10-Methylenetetrahydrofolate + NADP+ <-> 5,10-Methenyltetrahydrofolate + NADPH | cytosol | 1.5.1.5 | AFOLCCFP_02072 | -
Tetrahydrofolate aminomethyltransferase | H2O + 5,10-Methenyltetrahydrofolate -> 5-Formyltetrahydrofolate + H+ | cytosol | 2.1.2.10 | AFOLCCFP_01127 | -
5,10-methylenetetrahydrofolate reductase (NADH) | 2 H+ + 5,10-Methylenetetrahydrofolate + NADH -> 5-Methyltetrahydrofolate + NAD+ | cytosol | 1.5.1.20 | AFOLCCFP_03877 | -

Genes: AFOLCCFP_04850, AFOLCCFP_01928, AFOLCCFP_01097, AFOLCCFP_04607, AFOLCCFP_02280, AFOLCCFP_02281, AFOLCCFP_02282, AFOLCCFP_02072, AFOLCCFP_03877, AFOLCCFP_01127

Subsystem: Folate Metabolism